D-Glutamine and D-glutamate metabolism in Corynebacterium testudinoris
Subsystem of KBase model GCF_001021045.1, a genome-scale metabolic model of Corynebacterium testudinoris. It holds 3 reactions and 3 genes.
The model file names no subsystems; reactions are grouped by the subsystem or pathway that their identifiers have in BiGG, VMH, KEGG or MetaCyc, so a group may be only a fragment of its pathway.

- ATP + L-Alanine + UDP-MurNAc → ADP + Phosphate + H+ + UDP-N-acetylmuramoyl-L-alanine in the cytosol. UDP-N-acetylmuramate:L-alanine ligase (ADP-forming) (EC 6.3.2.8), encoded by CTEST_RS08840.
- ATP + D-Glutamate + UDP-N-acetylmuramoyl-L-alanine → ADP + Phosphate + H+ + UDP-N-acetylmuramoyl-L-alanyl-D-glutamate in the cytosol. UDP-N-acetylmuramoyl-L-alanine:D-glutamate ligase(ADP-forming) (EC 6.3.2.9), encoded by CTEST_RS08855.
- L-Glutamate ⇌ D-Glutamate in the cytosol. glutamate racemase (EC 5.1.1.3), encoded by CTEST_RS10610.